Pathway: Metabolic pathways - Gavialis gangeticus (Gharial) (part 4 of 12)
KEGG pathway ggn01100
Organism: Gavialis gangeticus (Gharial) (Eukaryotes > Animals > Reptiles > Crocodylia)
Projected from a reference pathway through KEGG orthologs, so not all of it need apply to this organism.

Phosphatidylcholine (PC) biosynthesis, PE => PC (module M00091, complete in this genome)
(2) Phosphatidyl-N-methylethanolamine <=> Phosphatidyl-N-dimethylethanolamine. S-Adenosyl-L-methionine + Phosphatidyl-N-methylethanolamine <=> S-Adenosyl-L-homocysteine + Phosphatidyl-N-dimethylethanolamine (R03424, EC 2.1.1.71). Catalysed by phosphatidylethanolamine/phosphatidyl-N-methylethanolamine N-methyltransferase: PEMT.
(3) Phosphatidyl-N-dimethylethanolamine <=> Phosphatidylcholine. S-Adenosyl-L-methionine + Phosphatidyl-N-dimethylethanolamine <=> S-Adenosyl-L-homocysteine + Phosphatidylcholine (R01320, EC 2.1.1.71). Catalysed by phosphatidylethanolamine/phosphatidyl-N-methylethanolamine N-methyltransferase: PEMT.

Glycogen biosynthesis, glucose-1P => glycogen/starch (module M00854, complete in this genome)
(1) D-Glucose 1-phosphate <=> UDP-glucose. Reaction R00289 (UGP2), as in step 1 of module M00129.
(2) UDP-glucose <=> Amylose. UDP-glucose + Amylose <=> UDP + Amylose (R00292, EC 2.4.1.11). Catalysed by glycogen synthase: GYS2 (109296304); glycogenin: GYG1 (109287863).
(3) From the substrate of step 1: D-Glucose 1-phosphate <=> ADP-glucose. Reaction R00948. No gene is listed for this step.
(4) ADP-glucose <=> Amylose. Reaction R02421. No gene is listed for this step.
(5) Amylose <=> Starch (R02110, EC 2.4.1.18). Catalysed by 1,4-alpha-glucan branching enzyme: GBE1 (109302338).

Betaine metabolism, animals, betaine => glycine (module M00974, complete in this genome)
(1) Betaine <=> N,N-Dimethylglycine. Betaine + L-Homocysteine <=> N,N-Dimethylglycine + L-Methionine (R02821, EC 2.1.1.5). Catalysed by betaine-homocysteine S-methyltransferase: 109297738.
(2) N,N-Dimethylglycine <=> Sarcosine. N,N-Dimethylglycine + Tetrahydrofolate + Electron-transferring flavoprotein <=> Sarcosine + 5,10-Methylenetetrahydrofolate + Reduced electron-transferring flavoprotein (R01565, EC 1.5.8.4). Catalysed by dimethylglycine dehydrogenase: DMGDH (109297739).
(3) Sarcosine <=> Glycine. Sarcosine + Tetrahydrofolate + Electron-transferring flavoprotein <=> Glycine + 5,10-Methylenetetrahydrofolate + Reduced electron-transferring flavoprotein (R00611, EC 1.5.8.3). Catalysed by sarcosine dehydrogenase: SARDH (109293014).

GDP-Man biosynthesis, Man => GDP-Man (module M01015, complete in this genome)
(1) D-Mannose <=> D-Mannose 6-phosphate. ATP + D-Mannose <=> ADP + D-Mannose 6-phosphate (R01326, EC 2.7.1.1). Catalysed by hexokinase: HK3, HK1, HKDC1, HK2.
(2) D-Mannose 6-phosphate <=> D-Mannose 1-phosphate (R01818, EC 5.4.2.8). Catalysed by phosphomannomutase: PMM2 (109290751), PMM1 (109295940).
(3) D-Mannose 1-phosphate <=> GDP-mannose. GTP + D-Mannose 1-phosphate <=> Diphosphate + GDP-mannose (R00885, EC 2.7.7.13). Catalysed by mannose-1-phosphate guanylyltransferase: GMPPB (109288870), GMPPA (109301599).

GABA biosynthesis, eukaryotes, putrescine => GABA (module M00135, complete in this genome)
(1) Putrescine <=> N-Acetylputrescine. Reaction R01156. No gene is listed for this step.
(2) N-Acetylputrescine <=> N4-Acetylaminobutanal. N-Acetylputrescine + H2O + Oxygen <=> N4-Acetylaminobutanal + Ammonia + Hydrogen peroxide (R04025, EC 1.4.3.4). Catalysed by monoamine oxidase: 109302916, 109302955.
(3) N4-Acetylaminobutanal <=> 4-Acetamidobutanoate. N4-Acetylaminobutanal + NAD+ + H2O <=> 4-Acetamidobutanoate + NADH + H+ (R05050, EC 1.2.1.3). Catalysed by aldehyde dehydrogenase (NAD+): ALDH2 (109290562), ALDH3A2 (109293320); aldehyde dehydrogenase family 9 member A1: ALDH9A1 (109305349); aldehyde dehydrogenase family 7 member A1: ALDH7A1.
(4) 4-Acetamidobutanoate <=> 4-Aminobutanoate. Reaction R01987. No gene is listed for this step.

Lactosylceramide biosynthesis (module M00066, complete in this genome)
(1) N-Acylsphingosine <=> Glucosylceramide. UDP-glucose + N-Acylsphingosine <=> UDP + Glucosylceramide (R01497, EC 2.4.1.80). Catalysed by ceramide glucosyltransferase: UGCG (109297355).
(2) Glucosylceramide <=> Lactosylceramide. Glucosylceramide + UDP-alpha-D-galactose <=> Lactosylceramide + UDP (R03354, EC 2.4.1.274). Catalysed by beta-1,4-galactosyltransferase 6: B4GALT6 (109304142); beta-1,4-galactosyltransferase 5: B4GALT5 (109292381).

Sphingosine degradation (module M00100, complete in this genome)
(1) Sphingosine <=> Sphingosine 1-phosphate. Sphingosine + ATP <=> Sphingosine 1-phosphate + ADP (R01926, EC 2.7.1.91). Catalysed by sphingosine kinase: SPHK1 (109287761).
(2) Sphingosine 1-phosphate <=> Ethanolamine phosphate. Sphingosine 1-phosphate <=> Ethanolamine phosphate + Hexadecenal (R06516, EC 4.1.2.27). Catalysed by sphinganine-1-phosphate aldolase: SGPL1 (109290969).

Glycosphingolipid biosynthesis, globo-series, LacCer => Gb4Cer (module M00068, complete in this genome)
(1) Lactosylceramide <=> Globotriaosylceramide. UDP-D-galactose + Lactosylceramide <=> UDP + Globotriaosylceramide (R05960, EC 2.4.1.228). Catalysed by lactosylceramide 4-alpha-galactosyltransferase: A4GALT (109297044).
(2) Globotriaosylceramide <=> Globoside. UDP-N-acetyl-D-galactosamine + Globotriaosylceramide <=> UDP + Globoside (R05962, EC 2.4.1.79). Catalysed by galactosylgalactosylglucosylceramide beta-D-acetylgalactosaminyltransferase: B3GALNT1 (109287747).

Glycosphingolipid biosynthesis, lacto-series, LacCer => Lc4Cer (module M00070, complete in this genome)
(1) Lactosylceramide <=> Lc3Cer. UDP-N-acetyl-D-glucosamine + Lactosylceramide <=> UDP + Lc3Cer (R05971, EC 2.4.1.206). Catalysed by beta-1,3-N-acetylglucosaminyltransferase 5: B3GNT5 (109288030).
(2) Lc3Cer <=> Lc4Cer. UDP-D-galactose + Lc3Cer <=> UDP + Lc4Cer (R06006, EC 2.4.1.86). Catalysed by beta-1,3-galactosyltransferase 5: B3GALT5 (109303331); beta-1,3-galactosyltransferase 1: B3GALT1 (109301525); beta-1,3-galactosyltransferase 2: B3GALT2 (109287079), 109287083.

Glycogen degradation, glycogen => glucose-6P (module M00855, complete in this genome)
(1) Starch <=> D-Glucose 1-phosphate. Starch + Orthophosphate <=> Amylose + D-Glucose 1-phosphate (R02111, EC 2.4.1.1). Catalysed by glycogen phosphorylase: PYGB (109296674), PYGL (109298321); glycogen debranching enzyme: AGL (109286872).
(2) D-Glucose 1-phosphate <=> D-Glucose 6-phosphate (R08639, EC 5.4.2.2). Catalysed by phosphoglucomutase: PGM1 (109305443).

GDP-L-Fuc biosynthesis, GDP-Man => GDP-L-Fuc (module M01016, complete in this genome)
(1) GDP-mannose <=> GDP-4-dehydro-6-deoxy-D-mannose. GDP-mannose <=> GDP-4-dehydro-6-deoxy-D-mannose + H2O (R00888, EC 4.2.1.47). Catalysed by GDPmannose 4,6-dehydratase: GMDS (109301011).
(2) GDP-4-dehydro-6-deoxy-D-mannose <=> GDP-L-fucose. GDP-L-fucose + NADP+ <=> GDP-4-dehydro-6-deoxy-D-mannose + NADPH + H+ (R05692, EC 1.1.1.271). Catalysed by GDP-L-fucose synthase: GFUS (109305252).

GDP-L-Fuc biosynthesis, L-Fuc => GDP-L-Fuc (module M01001, complete in this genome)
(1) L-Fucose <=> L-Fucose 1-phosphate. ATP + L-Fucose <=> ADP + L-Fucose 1-phosphate (R03161, EC 2.7.1.52). Catalysed by fucokinase: FCSK (109289669).
(2) L-Fucose 1-phosphate <=> GDP-L-fucose. GTP + L-Fucose 1-phosphate <=> Diphosphate + GDP-L-fucose (R01951, EC 2.7.7.30). Catalysed by fucose-1-phosphate guanylyltransferase: 109305407.

Bile acid biosynthesis, cholesterol => cholate/chenodeoxycholate (module M00104, partly present)
(1) Cholesterol <=> 7alpha-Hydroxycholesterol. Cholesterol + Oxygen + [Reduced NADPH---hemoprotein reductase] <=> 7alpha-Hydroxycholesterol + [Oxidized NADPH---hemoprotein reductase] + H2O (R01463, EC 1.14.14.23). Catalysed by cholesterol 7alpha-monooxygenase: 109298757.
(2) 7alpha-Hydroxycholesterol <=> 7alpha-Hydroxycholest-4-en-3-one. 7alpha-Hydroxycholesterol + NAD+ <=> 7alpha-Hydroxycholest-4-en-3-one + NADH + H+ (R04263, EC 1.1.1.181). Catalysed by cholest-5-ene-3beta,7alpha-diol 3beta-dehydrogenase: HSD3B7 (109293492).
(3) 7alpha-Hydroxycholest-4-en-3-one <=> 4-Cholesten-7alpha,12alpha-diol-3-one. 7alpha-Hydroxycholest-4-en-3-one + [Reduced NADPH---hemoprotein reductase] + Oxygen <=> 4-Cholesten-7alpha,12alpha-diol-3-one + [Oxidized NADPH---hemoprotein reductase] + H2O (R04826, EC 1.14.14.139). Catalysed by sterol 12-alpha-hydroxylase: 109291179.
(4) 4-Cholesten-7alpha,12alpha-diol-3-one <=> 7alpha,12alpha-Dihydroxy-5beta-cholestan-3-one. 7alpha,12alpha-Dihydroxy-5beta-cholestan-3-one + NADP+ <=> 4-Cholesten-7alpha,12alpha-diol-3-one + NADPH + H+ (R04823, EC 1.3.1.3). Catalysed by 3-oxo-5-beta-steroid 4-dehydrogenase: AKR1D1 (109296149).
(5) 7alpha,12alpha-Dihydroxy-5beta-cholestan-3-one <=> 3alpha,7alpha,12alpha-Trihydroxy-5beta-cholestane. Reaction R04824 or R04825. No gene is listed for this step.
(6) 3alpha,7alpha,12alpha-Trihydroxy-5beta-cholestane <=> 3alpha,7alpha,12alpha,26-Tetrahydroxy-5beta-cholestane. 3alpha,7alpha,12alpha-Trihydroxy-5beta-cholestane + Oxygen + 2 H+ + 2 Reduced adrenal ferredoxin <=> 3alpha,7alpha,12alpha,26-Tetrahydroxy-5beta-cholestane + H2O + 2 Oxidized adrenal ferredoxin (R04807, EC 1.14.15.15). Catalysed by cholestanetriol 26-monooxygenase: 109301588.
(7) 3alpha,7alpha,12alpha,26-Tetrahydroxy-5beta-cholestane <=> 3alpha,7alpha,12alpha-Trihydroxy-5beta-cholestan-26-al (R08759, EC 1.14.15.15). Catalysed by cholestanetriol 26-monooxygenase: 109301588.
(8) 3alpha,7alpha,12alpha-Trihydroxy-5beta-cholestan-26-al <=> 3alpha,7alpha,12alpha-Trihydroxy-5beta-cholestanoate. 3alpha,7alpha,12alpha-Trihydroxy-5beta-cholestan-26-al + Oxygen + 2 H+ + 2 Reduced adrenal ferredoxin <=> 3alpha,7alpha,12alpha-Trihydroxy-5beta-cholestanoate + H2O + 2 Oxidized adrenal ferredoxin (R08761, EC 1.14.15.15). Catalysed by cholestanetriol 26-monooxygenase: 109301588.
(9) 3alpha,7alpha,12alpha-Trihydroxy-5beta-cholestanoate <=> (25R)-3alpha,7alpha,12alpha-Trihydroxy-5beta-cholestan-26-oyl-CoA. Reaction R08733. No gene is listed for this step.
(10) (25R)-3alpha,7alpha,12alpha-Trihydroxy-5beta-cholestan-26-oyl-CoA <=> (25S)-3alpha,7alpha,12alpha-Trihydroxy-5beta-cholestan-26-oyl-CoA (R08734, EC 5.1.99.4). Catalysed by alpha-methylacyl-CoA racemase: AMACR (109298140).
(11) (25S)-3alpha,7alpha,12alpha-Trihydroxy-5beta-cholestan-26-oyl-CoA <=> (24E)-3alpha,7alpha,12alpha-Trihydroxy-5beta-cholest-24-enoyl-CoA. Reaction R08735 (ACOX2), as in step 1 of module M00862.
(12) (24E)-3alpha,7alpha,12alpha-Trihydroxy-5beta-cholest-24-enoyl-CoA <=> (24R,25R)-3alpha,7alpha,12alpha,24-Tetrahydroxy-5beta-cholestanoyl-CoA. Reaction R04813 (HSD17B4), as in step 2 of module M00862.
(13) (24R,25R)-3alpha,7alpha,12alpha,24-Tetrahydroxy-5beta-cholestanoyl-CoA <=> 3alpha,7alpha,12alpha-Trihydroxy-5beta-24-oxocholestanoyl-CoA. Reaction R04812 (HSD17B4), as in step 3 of module M00862.
(14) 3alpha,7alpha,12alpha-Trihydroxy-5beta-24-oxocholestanoyl-CoA <=> Choloyl-CoA. Reaction R03719 (SCP2), as in step 4 of module M00862.
(15) Choloyl-CoA <=> Cholic acid. Choloyl-CoA + H2O <=> Cholic acid + CoA (R07296, EC 3.1.2.27). Catalysed by acyl-CoA thioesterase 8: ACOT8 (109292476).
(16) From the product of step 2: 7alpha-Hydroxycholest-4-en-3-one <=> 7alpha-Hydroxy-5beta-cholestan-3-one. 7alpha-Hydroxy-5beta-cholestan-3-one + NADP+ <=> 7alpha-Hydroxycholest-4-en-3-one + NADPH + H+ (R04817, EC 1.3.1.3). Catalysed by 3-oxo-5-beta-steroid 4-dehydrogenase: AKR1D1.
(17) 7alpha-Hydroxy-5beta-cholestan-3-one <=> 3alpha,7alpha-Dihydroxy-5beta-cholestane. Reaction R04818 or R04819. No gene is listed for this step.
(18) 3alpha,7alpha-Dihydroxy-5beta-cholestane <=> 3alpha,7alpha,26-Trihydroxy-5beta-cholestane. 3alpha,7alpha-Dihydroxy-5beta-cholestane + Oxygen + 2 H+ + 2 Reduced adrenal ferredoxin <=> 3alpha,7alpha,26-Trihydroxy-5beta-cholestane + H2O + 2 Oxidized adrenal ferredoxin (R04806, EC 1.14.15.15). Catalysed by cholestanetriol 26-monooxygenase: 109301588.
(19) 3alpha,7alpha,26-Trihydroxy-5beta-cholestane <=> 3alpha,7alpha-Dihydroxy-5beta-cholestan-26-al (R08758, EC 1.14.15.15). Catalysed by cholestanetriol 26-monooxygenase: 109301588.
(20) 3alpha,7alpha-Dihydroxy-5beta-cholestan-26-al <=> 3alpha,7alpha-Dihydroxy-5beta-cholestanate. 3alpha,7alpha-Dihydroxy-5beta-cholestan-26-al + Oxygen + 2 H+ + 2 Reduced adrenal ferredoxin <=> 3alpha,7alpha-Dihydroxy-5beta-cholestanate + H2O + 2 Oxidized adrenal ferredoxin (R08760, EC 1.14.15.15). Catalysed by cholestanetriol 26-monooxygenase: 109301588.
(21) 3alpha,7alpha-Dihydroxy-5beta-cholestanate <=> (25R)-3alpha,7alpha-Dihydroxy-5beta-cholestanoyl-CoA. Reaction R08738. No gene is listed for this step.
(22) (25R)-3alpha,7alpha-Dihydroxy-5beta-cholestanoyl-CoA <=> (25S)-3alpha,7alpha-Dihydroxy-5beta-cholestanoyl-CoA (R08739, EC 5.1.99.4). Catalysed by alpha-methylacyl-CoA racemase: AMACR.
(23) (25S)-3alpha,7alpha-Dihydroxy-5beta-cholestanoyl-CoA <=> (24E)-3alpha,7alpha-Dihydroxy-5beta-cholest-24-enoyl-CoA. Reaction R08740 (ACOX2), as in step 5 of module M00862.
(24) (24E)-3alpha,7alpha-Dihydroxy-5beta-cholest-24-enoyl-CoA <=> (24R,25R)-3alpha,7alpha,24-Trihydroxy-5beta-cholestanoyl-CoA. Reaction R04809 (HSD17B4), as in step 6 of module M00862.
(25) (24R,25R)-3alpha,7alpha,24-Trihydroxy-5beta-cholestanoyl-CoA <=> 3alpha,7alpha-Dihydroxy-5beta-24-oxocholestanoyl-CoA. Reaction R04810 (HSD17B4), as in step 7 of module M00862.
(26) 3alpha,7alpha-Dihydroxy-5beta-24-oxocholestanoyl-CoA <=> Chenodeoxycholoyl-CoA. Reaction R04811 (SCP2), as in step 8 of module M00862.
(27) Chenodeoxycholoyl-CoA <=> Chenodeoxycholate. Chenodeoxycholate + CoA <=> Chenodeoxycholoyl-CoA + H2O (R03974, EC 3.1.2.27). Catalysed by acyl-CoA thioesterase 8: ACOT8.

Cholesterol biosynthesis, FPP => cholesterol (module M00101, partly present)
(1) trans,trans-Farnesyl diphosphate <=> Presqualene diphosphate. 2 trans,trans-Farnesyl diphosphate <=> Diphosphate + Presqualene diphosphate (R00702, EC 2.5.1.21). Catalysed by farnesyl-diphosphate farnesyltransferase: FDFT1 (109300253).
(2) Presqualene diphosphate <=> Squalene. Presqualene diphosphate + NADPH + H+ <=> Diphosphate + Squalene + NADP+ (R02872, EC 2.5.1.21). Catalysed by farnesyl-diphosphate farnesyltransferase: FDFT1.
(3) Squalene <=> (S)-2,3-Epoxysqualene. Squalene + Oxygen + [Reduced NADPH---hemoprotein reductase] <=> (S)-2,3-Epoxysqualene + [Oxidized NADPH---hemoprotein reductase] + H2O (R02874, EC 1.14.14.17). Catalysed by squalene monooxygenase: SQLE (109305187).
(4) (S)-2,3-Epoxysqualene <=> Lanosterol (R03199, EC 5.4.99.7). Catalysed by lanosterol synthase: LSS (109301919).
(5) Lanosterol <=> 4,4-Dimethyl-5alpha-cholesta-8,14,24-trien-3beta-ol. Lanosterol + 3 [Reduced NADPH---hemoprotein reductase] + 3 Oxygen <=> 4,4-Dimethyl-5alpha-cholesta-8,14,24-trien-3beta-ol + Formate + 3 [Oxidized NADPH---hemoprotein reductase] + 4 H2O (R05640, EC 1.14.14.154). Catalysed by sterol 14alpha-demethylase: 109291397.
(6) 4,4-Dimethyl-5alpha-cholesta-8,14,24-trien-3beta-ol <=> 14-Demethyllanosterol. Reaction R05639. No gene is listed for this step.
(7) 14-Demethyllanosterol <=> 4alpha-Methylzymosterol-4-carboxylate. 14-Demethyllanosterol + 6 Ferrocytochrome b5 + 3 Oxygen + 6 H+ <=> 4alpha-Methylzymosterol-4-carboxylate + 6 Ferricytochrome b5 + 4 H2O (R07509, EC 1.14.18.9). Catalysed by methylsterol monooxygenase: MSMO1 (109300877).
(8) 4alpha-Methylzymosterol-4-carboxylate <=> 3-Keto-4-methylzymosterol. 4alpha-Methylzymosterol-4-carboxylate + NADP+ <=> 3-Keto-4-methylzymosterol + NADPH + H+ + CO2 (R07494, EC 1.1.1.170). Catalysed by sterol-4alpha-carboxylate 3-dehydrogenase (decarboxylating): NSDHL (109300684).
(9) 3-Keto-4-methylzymosterol <=> 4alpha-Methylzymosterol. 3-Keto-4-methylzymosterol + NADPH + H+ <=> 4alpha-Methylzymosterol + NADP+ (R07495, EC 1.1.1.270). Catalysed by 17beta-estradiol 17-dehydrogenase / 3beta-hydroxysteroid 3-dehydrogenase: HSD17B7 (109287068).
(10) 4alpha-Methylzymosterol <=> 4alpha-Carboxy-5alpha-cholesta-8,24-dien-3beta-ol. 4alpha-Methylzymosterol + 6 Ferrocytochrome b5 + 3 Oxygen + 6 H+ <=> 4alpha-Carboxy-5alpha-cholesta-8,24-dien-3beta-ol + 6 Ferricytochrome b5 + 4 H2O (R12403, EC 1.14.18.9). Catalysed by methylsterol monooxygenase: MSMO1.
(11) 4alpha-Carboxy-5alpha-cholesta-8,24-dien-3beta-ol <=> Zymosterone. 4alpha-Carboxy-5alpha-cholesta-8,24-dien-3beta-ol + NADP+ <=> Zymosterone + NADPH + H+ + CO2 (R12404, EC 1.1.1.170). Catalysed by sterol-4alpha-carboxylate 3-dehydrogenase (decarboxylating): NSDHL.
(12) Zymosterone <=> Zymosterol. Zymosterone + NADPH + H+ <=> Zymosterol + NADP+ (R12405, EC 1.1.1.270). Catalysed by 17beta-estradiol 17-dehydrogenase / 3beta-hydroxysteroid 3-dehydrogenase: HSD17B7.
(13) Zymosterol <=> 5alpha-Cholest-8-en-3beta-ol. Zymosterol + NADPH + H+ <=> 5alpha-Cholest-8-en-3beta-ol + NADP+ (R07498, EC 1.3.1.72). Catalysed by Delta24-sterol reductase: DHCR24 (109286611).
(14) 5alpha-Cholest-8-en-3beta-ol <=> Lathosterol. Reaction R03353. No gene is listed for this step.
(15) Lathosterol <=> 7-Dehydrocholesterol. Lathosterol + 2 Ferrocytochrome b5 + Oxygen + 2 H+ <=> 7-Dehydrocholesterol + 2 Ferricytochrome b5 + 2 H2O (R07215, EC 1.14.19.20). Catalysed by Delta7-sterol 5-desaturase: SC5D (109292520).
(16) 7-Dehydrocholesterol <=> Cholesterol. Cholesterol + NAD+ <=> 7-Dehydrocholesterol + NADH + H+ (R01451, EC 1.3.1.21). Catalysed by 7-dehydrocholesterol reductase: DHCR7 (109299003). Alternatively: Cholesterol + NADP+ <=> 7-Dehydrocholesterol + NADPH + H+ (R01456, EC 1.3.1.21). Catalysed by 7-dehydrocholesterol reductase: DHCR7.

Citrate cycle (TCA cycle, Krebs cycle) (module M00009, partly present)
(1) Acetyl-CoA + Oxaloacetate <=> Citrate. Reaction R00351 (CS), as in step 1 of module M00010.
(2) Citrate <=> Isocitrate. Reaction R01325 (ACO2, ACO1), as in step 2 of module M00010. Then: Reaction R01900 (ACO2, ACO1), as in step 2 of module M00010. Alternatively: Reaction R01324 (ACO2, ACO1), as in step 2 of module M00010.
(3) Isocitrate <=> 2-Oxoglutarate. Reaction R01899 (IDH1), as in step 3 of module M00010. Then: Reaction R00268 (IDH1), as in step 3 of module M00010. Alternatively: Reaction R00267 (IDH1), as in step 3 of module M00010. Alternatively: Reaction R00709 (IDH3A, IDH3B), as in step 3 of module M00010.
(4) 2-Oxoglutarate + Enzyme N6-(lipoyl)lysine => [Dihydrolipoyllysine-residue succinyltransferase] S-succinyldihydrolipoyllysine. 2-Oxoglutarate + Thiamin diphosphate <=> 3-Carboxy-1-hydroxypropyl-ThPP + CO2 (R00621, EC 1.2.4.2). Catalysed by 2-oxoglutarate dehydrogenase E1 component: OGDHL (109287313), OGDH (109288413). Then: 3-Carboxy-1-hydroxypropyl-ThPP + Enzyme N6-(lipoyl)lysine <=> [Dihydrolipoyllysine-residue succinyltransferase] S-succinyldihydrolipoyllysine + Thiamin diphosphate (R03316, EC 1.2.4.2). Catalysed by 2-oxoglutarate dehydrogenase E1 component: OGDHL, OGDH. Alternatively: 2-Oxoglutarate + Enzyme N6-(lipoyl)lysine <=> [Dihydrolipoyllysine-residue succinyltransferase] S-succinyldihydrolipoyllysine + CO2 (R01700, EC 1.2.4.2). Catalysed by 2-oxoglutarate dehydrogenase E1 component: OGDHL, OGDH.
(5) [Dihydrolipoyllysine-residue succinyltransferase] S-succinyldihydrolipoyllysine => Succinyl-CoA + Enzyme N6-(dihydrolipoyl)lysine. Succinyl-CoA + Enzyme N6-(dihydrolipoyl)lysine <=> CoA + [Dihydrolipoyllysine-residue succinyltransferase] S-succinyldihydrolipoyllysine (R02570, EC 2.3.1.61). Catalysed by 2-oxoglutarate dehydrogenase E2 component (dihydrolipoamide succinyltransferase): DLST (109298619).
(6) Enzyme N6-(dihydrolipoyl)lysine <=> Enzyme N6-(lipoyl)lysine. Enzyme N6-(dihydrolipoyl)lysine + NAD+ <=> Enzyme N6-(lipoyl)lysine + NADH + H+ (R07618, EC 1.8.1.4). Catalysed by dihydrolipoyl dehydrogenase: DLD.
(7) Succinyl-CoA <=> Succinate. GTP + Succinate + CoA <=> GDP + Orthophosphate + Succinyl-CoA (R00432, EC 6.2.1.4). Catalysed by succinyl-CoA synthetase alpha subunit: SUCLG1 (109303960); succinyl-CoA synthetase beta subunit: SUCLG2 (109288990), SUCLA2 (109303062). Alternatively: ITP + Succinate + CoA <=> IDP + Orthophosphate + Succinyl-CoA (R00727, EC 6.2.1.4). Catalysed by succinyl-CoA synthetase alpha subunit: SUCLG1; succinyl-CoA synthetase beta subunit: SUCLG2, SUCLA2.
(8) Succinate <=> Fumarate. Quinone + Succinate <=> Hydroquinone + Fumarate (R02164, EC 1.3.5.1). Catalysed by succinate dehydrogenase (ubiquinone) flavoprotein subunit: SDHA (109291667); succinate dehydrogenase (ubiquinone) iron-sulfur subunit: SDHB (109293830); succinate dehydrogenase (ubiquinone) membrane anchor subunit: SDHD (109292941).
(9) Fumarate <=> (S)-Malate. (S)-Malate <=> Fumarate + H2O (R01082, EC 4.2.1.2). Catalysed by fumarate hydratase, class II: FH (109291962).
(10) (S)-Malate <=> Oxaloacetate. (S)-Malate + NAD+ <=> Oxaloacetate + NADH + H+ (R00342, EC 1.1.1.37). Catalysed by malate dehydrogenase: MDH1 (109296952); malate dehydrogenase: MDH2 (109293425).

N-glycan precursor biosynthesis (module M00055, partly present)
(1) Dolichyl phosphate <=> N-Acetyl-D-glucosaminyldiphosphodolichol. Reaction R05969. No gene is listed for this step.
(2) N-Acetyl-D-glucosaminyldiphosphodolichol <=> N,N'-Chitobiosyldiphosphodolichol. UDP-N-acetyl-D-glucosamine + N-Acetyl-D-glucosaminyldiphosphodolichol <=> UDP + N,N'-Chitobiosyldiphosphodolichol (R05970, EC 2.4.1.141). Catalysed by beta-1,4-N-acetylglucosaminyltransferase: 109298304, ALG13 (109300725); beta-1,4-N-acetylglucosaminyltransferase: ALG14 (109286859).
(3) N,N'-Chitobiosyldiphosphodolichol <=> (GlcNAc)2 (Man)1 (PP-Dol)1. Reaction R05972. No gene is listed for this step.
(4) (GlcNAc)2 (Man)1 (PP-Dol)1 <=> (GlcNAc)2 (Man)2 (PP-Dol)1. GDP-D-mannose + G00003 <=> GDP + G00004 (R05973, EC 2.4.1.132). Catalysed by alpha-1,3/alpha-1,6-mannosyltransferase: ALG2 (109291919).
(5) (GlcNAc)2 (Man)2 (PP-Dol)1 <=> (GlcNAc)2 (Man)3 (PP-Dol)1. GDP-D-mannose + G00004 <=> GDP + G00005 (R06238, EC 2.4.1.257). Catalysed by alpha-1,3/alpha-1,6-mannosyltransferase: ALG2.
(6) (GlcNAc)2 (Man)3 (PP-Dol)1 <=> (GlcNAc)2 (Man)4 (PP-Dol)1. G00005 + GDP-D-mannose <=> G10526 + GDP (R06127, EC 2.4.1.131). Catalysed by alpha-1,2-mannosyltransferase: ALG11 (109302826).
(7) (GlcNAc)2 (Man)4 (PP-Dol)1 <=> (GlcNAc)2 (Man)5 (PP-Dol)1. G10526 + GDP-D-mannose <=> G00006 + GDP (R06128, EC 2.4.1.131). Catalysed by alpha-1,2-mannosyltransferase: ALG11.
(8) (GlcNAc)2 (Man)5 (PP-Dol)1 <=> (GlcNAc)2 (Man)6 (PP-Dol)1. Dolichyl phosphate D-mannose + G00006 <=> Dolichyl phosphate + G10595 (R06258, EC 2.4.1.258). Catalysed by alpha-1,3-mannosyltransferase: ALG3 (109287758).
(9) (GlcNAc)2 (Man)6 (PP-Dol)1 <=> (GlcNAc)2 (Man)7 (PP-Dol)1. Dolichyl phosphate D-mannose + G10595 <=> Dolichyl phosphate + G10596 (R06259, EC 2.4.1.259). Catalysed by alpha-1,2-mannosyltransferase: ALG9 (109291493).
(10) (GlcNAc)2 (Man)7 (PP-Dol)1 <=> (GlcNAc)2 (Man)8 (PP-Dol)1. Dolichyl phosphate D-mannose + G10596 <=> Dolichyl phosphate + G10597 (R06260, EC 2.4.1.260). Catalysed by alpha-1,6-mannosyltransferase: ALG12 (109292099).
(11) (GlcNAc)2 (Man)8 (PP-Dol)1 <=> (GlcNAc)2 (Man)9 (PP-Dol)1. Dolichyl phosphate D-mannose + G10597 <=> Dolichyl phosphate + G00007 (R06261, EC 2.4.1.261). Catalysed by alpha-1,2-mannosyltransferase: ALG9.
(12) From the substrate of step 1: Dolichyl phosphate <=> Dolichyl beta-D-glucosyl phosphate. UDP-glucose + Dolichyl phosphate <=> UDP + Dolichyl beta-D-glucosyl phosphate (R01005, EC 2.4.1.117). Catalysed by dolichyl-phosphate beta-glucosyltransferase: ALG5 (109302849).
(13) Dolichyl beta-D-glucosyl phosphate + (GlcNAc)2 (Man)9 (PP-Dol)1 <=> (Glc)1 (GlcNAc)2 (Man)9 (PP-Dol)1. Dolichyl D-glucosyl phosphate + G00007 <=> Dolichyl phosphate + G10598 (R06262, EC 2.4.1.267). Catalysed by alpha-1,3-glucosyltransferase: ALG6 (109286575).
(14) (Glc)1 (GlcNAc)2 (Man)9 (PP-Dol)1 <=> (Glc)2 (GlcNAc)2 (Man)9 (PP-Dol)1. Dolichyl D-glucosyl phosphate + G10598 <=> Dolichyl phosphate + G10599 (R06263, EC 2.4.1.265). Catalysed by alpha-1,3-glucosyltransferase: ALG8 (109302982).
(15) (Glc)2 (GlcNAc)2 (Man)9 (PP-Dol)1 <=> (Glc)3 (GlcNAc)2 (Man)9 (PP-Dol)1. Dolichyl D-glucosyl phosphate + G10599 <=> Dolichyl phosphate + G00008 (R06264, EC 2.4.1.256). Catalysed by alpha-1,2-glucosyltransferase: ALG10 (109292115).

Lysine degradation, lysine => saccharopine => acetoacetyl-CoA (module M00032, partly present)
(1) L-Lysine <=> N6-(L-1,3-Dicarboxypropyl)-L-lysine. N6-(L-1,3-Dicarboxypropyl)-L-lysine + NADP+ + H2O <=> L-Lysine + 2-Oxoglutarate + NADPH + H+ (R00716, EC 1.5.1.8). Catalysed by alpha-aminoadipic semialdehyde synthase: AASS (109292023).
(2) N6-(L-1,3-Dicarboxypropyl)-L-lysine <=> L-2-Aminoadipate 6-semialdehyde. N6-(L-1,3-Dicarboxypropyl)-L-lysine + NAD+ + H2O <=> L-Glutamate + L-2-Aminoadipate 6-semialdehyde + NADH + H+ (R02313, EC 1.5.1.9). Catalysed by alpha-aminoadipic semialdehyde synthase: AASS.
(3) L-2-Aminoadipate 6-semialdehyde <=> L-2-Aminoadipate. L-2-Aminoadipate 6-semialdehyde + NAD+ + H2O <=> L-2-Aminoadipate + NADH + H+ (R03102, EC 1.2.1.31). Catalysed by aldehyde dehydrogenase family 7 member A1: ALDH7A1. Alternatively: L-2-Aminoadipate 6-semialdehyde + NADP+ + H2O <=> L-2-Aminoadipate + NADPH + H+ (R03103, EC 1.2.1.31). Catalysed by aldehyde dehydrogenase family 7 member A1: ALDH7A1.
(4) L-2-Aminoadipate <=> 2-Oxoadipate. L-2-Aminoadipate + 2-Oxoglutarate <=> 2-Oxoadipate + L-Glutamate (R01939, EC 2.6.1.39). Catalysed by kynurenine/2-aminoadipate aminotransferase: 109300377, 109300897, 109300898.
(5) 2-Oxoadipate + Enzyme N6-(lipoyl)lysine => [Dihydrolipoyllysine-residue succinyltransferase] S-glutaryldihydrolipoyllysine. 2-Oxoadipate + Enzyme N6-(lipoyl)lysine <=> [Dihydrolipoyllysine-residue succinyltransferase] S-glutaryldihydrolipoyllysine + CO2 (R01940, EC 1.2.4.-). Catalysed by 2-oxoadipate dehydrogenase E1 component: DHTKD1 (109292221). Alternatively: 2-Oxoadipate + Thiamin diphosphate <=> 4-Carboxy-1-hydroxybutyryl-ThPP + CO2 (R13166, EC 1.2.4.-). Catalysed by 2-oxoadipate dehydrogenase E1 component: DHTKD1. Then: 4-Carboxy-1-hydroxybutyryl-ThPP + Enzyme N6-(lipoyl)lysine <=> [Dihydrolipoyllysine-residue succinyltransferase] S-glutaryldihydrolipoyllysine + Thiamin diphosphate (R13167, EC 1.2.4.-). Catalysed by 2-oxoadipate dehydrogenase E1 component: DHTKD1.
(6) [Dihydrolipoyllysine-residue succinyltransferase] S-glutaryldihydrolipoyllysine => Glutaryl-CoA. Glutaryl-CoA + Enzyme N6-(dihydrolipoyl)lysine <=> CoA + [Dihydrolipoyllysine-residue succinyltransferase] S-glutaryldihydrolipoyllysine (R02571, EC 2.3.1.61). Catalysed by 2-oxoglutarate dehydrogenase E2 component (dihydrolipoamide succinyltransferase): DLST.
- Alternative to steps 5-6: 2-Oxoadipate <=> Glutaryl-CoA. 2-Oxoadipate + CoA + NAD+ <=> Glutaryl-CoA + CO2 + NADH + H+ (R01933, EC 1.2.1.-). Catalysed by dihydrolipoyl dehydrogenase: DLD; 2-oxoglutarate dehydrogenase E2 component (dihydrolipoamide succinyltransferase): DLST; 2-oxoadipate dehydrogenase E1 component: DHTKD1.
(7) New starting compound: Enzyme N6-(dihydrolipoyl)lysine <=> Enzyme N6-(lipoyl)lysine. Reaction R07618 (DLD), as in step 6 of module M00009.
(8) From the product of step 6: Glutaryl-CoA <=> Crotonoyl-CoA. Reaction R02488. No gene is listed for this step.
(9) Crotonoyl-CoA <=> (S)-3-Hydroxybutanoyl-CoA. Reaction R03026 (EHHADH, HADHA), as in step 26 of module M00087.
(10) (S)-3-Hydroxybutanoyl-CoA <=> Acetoacetyl-CoA. Reaction R01975 (HADH, EHHADH), as in step 27 of module M00087.

Leucine degradation, leucine => acetoacetate + acetyl-CoA (module M00036, partly present)
(1) L-Leucine <=> 4-Methyl-2-oxopentanoate. L-Leucine + 2-Oxoglutarate <=> 4-Methyl-2-oxopentanoate + L-Glutamate (R01090, EC 2.6.1.42). Catalysed by branched-chain amino acid aminotransferase: BCAT1 (109296288).
(2) 4-Methyl-2-oxopentanoate + Enzyme N6-(lipoyl)lysine => [Dihydrolipoyllysine-residue (2-methylpropanoyl)transferase] S-(3-methylbutanoyl)dihydrolipoyllysine. 4-Methyl-2-oxopentanoate + Thiamin diphosphate <=> 3-Methyl-1-hydroxybutyl-ThPP + CO2 (R07601, EC 1.2.4.4). Catalysed by 2-oxoisovalerate dehydrogenase E1 component subunit beta: BCKDHB (109299918). Then: 3-Methyl-1-hydroxybutyl-ThPP + Enzyme N6-(lipoyl)lysine <=> [Dihydrolipoyllysine-residue (2-methylpropanoyl)transferase] S-(3-methylbutanoyl)dihydrolipoyllysine + Thiamin diphosphate (R07602, EC 1.2.4.4). Catalysed by 2-oxoisovalerate dehydrogenase E1 component subunit beta: BCKDHB.
(3) [Dihydrolipoyllysine-residue (2-methylpropanoyl)transferase] S-(3-methylbutanoyl)dihydrolipoyllysine <=> 3-Methylbutanoyl-CoA + Enzyme N6-(dihydrolipoyl)lysine. 3-Methylbutanoyl-CoA + Enzyme N6-(dihydrolipoyl)lysine <=> CoA + [Dihydrolipoyllysine-residue (2-methylpropanoyl)transferase] S-(3-methylbutanoyl)dihydrolipoyllysine (R04097, EC 2.3.1.168). Catalysed by 2-oxoisovalerate dehydrogenase E2 component (dihydrolipoyl transacylase): DBT (109286881).
(4) Enzyme N6-(dihydrolipoyl)lysine <=> Enzyme N6-(lipoyl)lysine. Reaction R07618 (DLD), as in step 6 of module M00009.
(5) From the product of step 3: 3-Methylbutanoyl-CoA <=> 3-Methylcrotonyl-CoA. 3-Methylbutanoyl-CoA + FAD <=> 3-Methylcrotonyl-CoA + FADH2 (R04095, EC 1.3.8.4). Catalysed by isovaleryl-CoA dehydrogenase: IVD (109299336).
(6) 3-Methylcrotonyl-CoA <=> 3-Methylglutaconyl-CoA. ATP + 3-Methylcrotonyl-CoA + HCO3- <=> ADP + Orthophosphate + 3-Methylglutaconyl-CoA (R04138, EC 6.4.1.4). Catalysed by 3-methylcrotonyl-CoA carboxylase alpha subunit: MCCC1 (109288026); 3-methylcrotonyl-CoA carboxylase beta subunit: MCCC2 (109297296), 109305418.
(7) 3-Methylglutaconyl-CoA <=> (S)-3-Hydroxy-3-methylglutaryl-CoA. (S)-3-Hydroxy-3-methylglutaryl-CoA <=> 3-Methylglutaconyl-CoA + H2O (R02085, EC 4.2.1.18). Catalysed by methylglutaconyl-CoA hydratase: AUH (109297511).
(8) (S)-3-Hydroxy-3-methylglutaryl-CoA <=> Acetoacetate. (S)-3-Hydroxy-3-methylglutaryl-CoA <=> Acetyl-CoA + Acetoacetate (R01360, EC 4.1.3.4). Catalysed by hydroxymethylglutaryl-CoA lyase: HMGCL (109294127), HMGCLL1 (109299992).

O-glycan biosynthesis, mannose type (core M3) (module M00872, partly present)
(1) Dolichyl phosphate D-mannose + [Protein]-L-serine <=> (Man)1 (Ser/Thr)1. Dolichyl phosphate D-mannose + [Protein]-L-serine <=> Dolichyl phosphate + G13027 (R07620, EC 2.4.1.109). Catalysed by dolichyl-phosphate-mannose-protein mannosyltransferase: POMT1 (109292977), POMT2 (109298585).
(2) (Man)1 (Ser/Thr)1 <=> (GlcNAc)1 (Man)1 (Ser/Thr)1. UDP-N-acetyl-D-glucosamine + G13027 <=> UDP + G13087 (R11407, EC 2.4.1.312). Catalysed by protein O-mannose beta-1,4-N-acetylglucosaminyltransferase: POMGNT2 (109291724).
